Oscillatoria-nigro-viridis (paromita98/RECONSTRUCTION-OF-GENOME-SCALE-METABOLIC-MODEL): L-tryptophan biosynthesis
Organism: an organism or community that the file does not name
7 reactions and 6 genes.

1. chorismate pyruvate-lyase (amino-accepting; anthranilate-forming), EC 4.1.3.27
   NH3 + Chorismate => H2O + H+ + Pyruvate + Anthranilate  (cytosol)
   Genes: NC_019729_1_6980621_6980040 and NC_019729_1_6995367_6996836

2. N-(5-Phospho-D-ribosyl)anthranilate:pyrophosphate phosphoribosyl-transferase, EC 2.4.2.18
   PRPP + Anthranilate => PPi + H+ + N-5-phosphoribosyl-anthranilate  (cytosol)
   Genes: NC_019729_1_3441325_3440294

3. N-(5-Phospho-beta-D-ribosyl)anthranilate ketol-isomerase, EC 5.3.1.24
   N-5-phosphoribosyl-anthranilate <=> 1-(2-carboxyphenylamino)-1-deoxyribulose 5-phosphate  (cytosol)

4. 1-(2-Carboxyphenylamino)-1-deoxy-D-ribulose-5-phosphate carboxy-lyase(cyclizing), EC 4.1.1.48
   H+ + 1-(2-carboxyphenylamino)-1-deoxyribulose 5-phosphate => H2O + CO2 + Indoleglycerol phosphate  (cytosol)
   Genes: NC_019729_1_7358382_7357600

5. (1S,2R)-1-C-(indol-3-yl)glycerol 3-phosphate D-glyceraldehyde-3-phosphate-lyase, EC 4.2.1.20
   Indoleglycerol phosphate <=> indol + Glyceraldehyde3-phosphate  (cytosol)
   Genes: NC_019729_1_4069214_4070398

6. L-serine hydro-lyase (adding indole; L-tryptophan-forming), EC 4.2.1.20
   L-Serine + indol => H2O + L-Tryptophan  (cytosol)
   Genes: NC_019729_1_4069211_4070404

7. Chorismate pyruvate-lyase (amino-accepting), EC 4.1.3.27
   L-Glutamine + Chorismate => H+ + Pyruvate + L-Glutamate + Anthranilate  (cytosol)
   Genes: NC_019729_1_6980621_6980040 and NC_019729_1_6995367_6996836